Skeletal Muscle ['T1(81375)'] (ACabbia/tissueModels-distance): Alternate Carbon Metabolism
Organism: an organism or community that the file does not name
22 reactions and 44 genes.
The model file names no subsystems; reactions are grouped by the subsystem or pathway that their identifiers have in BiGG, VMH, KEGG or MetaCyc, so a group may be only a fragment of its pathway.

reaction | equation | compartment | EC | gene rule | PMID
acetate-CoA ligase (ADP-forming) | ATP(4-) + coenzyme A(4-) + propionate -> ADP(3-) + hydrogenphosphate + propionyl-CoA(4-) | cytoplasm | 6.2.1.13 | HGNC:15814 | -
N-acetylglucosamine-6-phosphate deacetylase | N-acetyl-D-glucosamine 6-phosphate(2-) + water -> acetate + D-glucosamine 6-phosphate | cytoplasm | 3.5.1.25 | HGNC:24262 | -
glucosamine-6-phosphate deaminase | D-glucosamine 6-phosphate + water -> D-fructose 6-phosphate(2-) + ammonium | cytoplasm | 3.5.99.6 | HGNC:21526 or HGNC:4417 | -
mannose-6-phosphate isomerase | D-mannose 6-phosphate <-> D-fructose 6-phosphate(2-) | cytoplasm | 5.3.1.8 | HGNC:7216 | -
alcohol dehydrogenase (methanol) | methanol + NAD(1-) <-> formaldehyde + proton + NADH(2-) | cytoplasm | 1.1.1.244 | HGNC:16354 or (HGNC:249 and HGNC:250) or (HGNC:249 and HGNC:251) or HGNC:249 or (HGNC:250 and HGNC:251) or HGNC:250 or HGNC:251 or HGNC:252 or HGNC:253 or HGNC:255 or HGNC:256 or HGNC:28697 | -
N-acetyl-D-mannosamine kinase | aldehydo-N-acetyl-D-mannosamine + ATP(4-) -> N-acetyl-D-mannosamine 6-phosphate(2-) + ADP(3-) + proton | cytoplasm | 2.7.1.60 | HGNC:17174 or HGNC:23657 | -
Deoxyribokinase | ATP(4-) + 2-deoxy-D-ribose -> 2-deoxy-D-ribose 5-phosphate(2-) + ADP(3-) + proton | cytoplasm | 2.7.1.15 | HGNC:30325 | -
deoxyribose-phosphate aldolase | 2-deoxy-D-ribose 5-phosphate(2-) -> acetaldehyde + glyceraldehyde 3-phosphate(2-) | cytoplasm | 4.1.2.4 | HGNC:24269 | -
aldehyde dehydrogenase (acetaldehyde, NAD) | acetaldehyde + water + NAD(1-) -> acetate + 2 proton + NADH(2-) | cytoplasm | 1.2.1.3, 1.2.1.5 | HGNC:15472 or HGNC:402 or HGNC:403 or HGNC:405 or HGNC:407 or HGNC:409 or HGNC:410 or HGNC:411 or HGNC:412 or HGNC:877 | -
aldehyde dehydrogenase (acetaldehyde, NADP) | acetaldehyde + water + NADP(3-) -> acetate + 2 proton + NADPH(4-) | cytoplasm | 1.2.1.-, 1.2.1.4, 1.2.1.5 | HGNC:15472 or HGNC:403 or HGNC:405 or HGNC:407 or HGNC:410 or HGNC:411 or HGNC:412 | -
Hydroxypyruvate reductase (NADPH) | proton + 3-hydroxypyruvate + NADPH(4-) -> D-glycerate + NADP(3-) | cytoplasm | 1.1.1, 1.1.1.79, 1.1.1.81 | HGNC:4570 | -
Propane-1,2-diol:NADP+ 1-oxidoreductase | proton + (R)-lactaldehyde + NADPH(4-) -> (R)-propane-1,2-diol + NADP(3-) | cytoplasm | 1.1.1 | HGNC:380 or HGNC:381 or HGNC:389 | -
glycerol kinase | ATP(4-) + glycerol -> ADP(3-) + sn-glycerol 3-phosphate(2-) + proton | cytoplasm | 2.7.1.30 | HGNC:4289 or HGNC:4291 | -
hexokinase (D-mannose:ATP) | ATP(4-) + D-mannose -> ADP(3-) + proton + D-mannose 6-phosphate | cytoplasm | 2.7.1.1, 2.7.1.7 | HGNC:23302 or HGNC:4195 or HGNC:4922 or HGNC:4923 or HGNC:4925 | -
phosphomannomutase | D-mannose 1-phosphate <-> D-mannose 6-phosphate | cytoplasm | 5.4.2.8 | HGNC:8906 or HGNC:9114 or HGNC:9115 | -
hexokinase (D-fructose:ATP) | ATP(4-) + D-fructose -> ADP(3-) + D-fructose 6-phosphate(2-) + proton | cytoplasm | 2.7.1.1, 2.7.1.4 | HGNC:23302 or HGNC:4195 or HGNC:4922 or HGNC:4923 or HGNC:4925 | -
lactaldehyde dehydrogenase | water + (S)-lactaldehyde + NAD(1-) -> 2 proton + (S)-lactate + NADH(2-) | cytoplasm | 1.2.1.22 | HGNC:15472 or HGNC:402 or HGNC:403 or HGNC:405 or HGNC:409 or HGNC:410 or HGNC:411 or HGNC:412 or HGNC:877 | -
phenylacetate-CoA ligase | ATP(4-) + coenzyme A(4-) + phenylacetate -> AMP(2-) + phenylacetyl-CoA(4-) + diphosphate(3-) | cytoplasm | 6.2.1.30 | - | -
phosphoglucomutase | alpha-D-glucose 1-phosphate(2-) <-> D-glucopyranose 6-phosphate(2-) | cytoplasm | 5.4.2.2, 5.4.2.5, 5.4.2.8 | HGNC:8905 or HGNC:8906 | -
phosphopentomutase | alpha-D-ribose 1-phosphate(2-) <-> alpha-D-ribofuranose 5-phosphate | cytoplasm | 5.4.2, 5.4.2.2, 5.4.2.7 | HGNC:8905 or HGNC:8906 | -
ribokinase | ATP(4-) + D-ribose -> ADP(3-) + proton + alpha-D-ribofuranose 5-phosphate | cytoplasm | 2.7.1.15 | HGNC:30325 | -
UDPglucose 4-epimerase | UDP-D-glucose(2-) <-> UDP-D-galactose(2-) | cytoplasm | 5.1.3.2 | HGNC:4116 | -

Genes: HGNC:15814, HGNC:24262, HGNC:16354, HGNC:249, HGNC:250, HGNC:251, HGNC:252, HGNC:253, HGNC:255, HGNC:256, HGNC:28697, HGNC:15472, HGNC:402, HGNC:403, HGNC:405, HGNC:407, HGNC:409, HGNC:410, HGNC:411, HGNC:412, HGNC:877, HGNC:17174, HGNC:23657, HGNC:30325, HGNC:24269, HGNC:21526, HGNC:4417, HGNC:4289, HGNC:4291, HGNC:23302, HGNC:4195, HGNC:4922, HGNC:4923, HGNC:4925, HGNC:4570, HGNC:7216, HGNC:8905, HGNC:8906, HGNC:9114, HGNC:9115, HGNC:380, HGNC:381, HGNC:389, HGNC:4116